KBase model GCF_002214645.1: Valine, leucine and isoleucine biosynthesis
Organism: Diaphorobacter nitroreducens
9 reactions and 8 genes.
The model file names no subsystems; reactions are grouped by the subsystem or pathway that their identifiers have in BiGG, VMH, KEGG or MetaCyc, so a group may be only a fragment of its pathway.

1. (S)-2-Aceto-2-hydroxybutanoate:NADP+ oxidoreductase (isomerizing), EC 1.1.1.86, 5.4.99.3
   2-Aceto-2-hydroxybutanoate <-> (R)-3-Hydroxy-3-methyl-2-oxopentanoate  (cytosol)
   Genes: ilvC
   KEGG R05069

2. (R)-2,3-Dihydroxy-3-methylpentanoate:NADP+ oxidoreductase (isomerizing), EC 1.1.1.86
   NADP + 2,3-Dihydroxy-3-methylvalerate <-> NADPH + H+ + (R)-3-Hydroxy-3-methyl-2-oxopentanoate  (cytosol)
   Genes: ilvC
   KEGG R05068

3. L-Valine:pyruvate aminotransferase, EC 2.6.1.66
   Pyruvate + L-Valine <-> L-Alanine + 3-Methyl-2-oxobutanoate  (cytosol)
   Genes: BA022_RS02440
   KEGG R01215

4. acetyl-CoA:3-methyl-2-oxobutanoate C-acetyltransferase (thioester-hydrolysing, carboxymethyl-forming), EC 2.3.3.13, 4.1.3.12
   H2O + Acetyl-CoA + 3-Methyl-2-oxobutanoate -> CoA + H+ + 2-Isopropylmalate  (cytosol)
   Genes: BA022_RS03585 and leuA
   KEGG R01213

5. 2-Isopropylmalate hydro-lyase, EC 4.2.1.33
   2-Isopropylmalate <-> H2O + 2-Isopropylmaleate  (cytosol)
   Genes: leuD or leuC or (leuC and leuD)
   KEGG R03968

6. 3-Isopropylmalate hydro-lyase, EC 4.2.1.33
   3-Isopropylmalate <-> H2O + 2-Isopropylmaleate  (cytosol)
   Genes: leuD or leuC or (leuC and leuD)
   KEGG R04001

7. 3-Isopropylmalate:NAD+ oxidoreductase, EC 1.1.1.85
   NAD + 3-Isopropylmalate <-> NADH + H+ + 2-isopropyl-3-oxosuccinate  (cytosol)
   Genes: leuB
   KEGG R04426

8. (R)-2,3-Dihydroxy-3-methylpentanoate hydro-lyase, EC 4.2.1.9
   2,3-Dihydroxy-3-methylvalerate -> H2O + 3MOP  (cytosol)
   Genes: ilvD and ilvD
   KEGG R05070

9. (R)-2,3-Dihydroxy-3-methylbutanoate:NADP+ oxidoreductase (isomerizing), EC 1.1.1.86
   NADP + 2,3-Dihydroxy-isovalerate <-> NADPH + H+ + 2-Oxo-3-hydroxyisovalerate  (cytosol)
   Genes: ilvC
   KEGG R04440